One subsystem of AGORA2 Staphylococcus aureus KT 314250, a genome-scale metabolic model of Staphylococcus aureus KT 314250, version 2.01: 17 reactions and 16 genes.

1. ATP phosphoribosyltransferase, EC 2.4.2.17
   ATP + 5-Phospho-alpha-D-ribose 1-diphosphate -> Diphosphate + 1-(5-Phosphoribosyl)-ATP  (cytosol)
   Genes: 1231383.3.856_2.peg

2. phosphoribosyl-ATP pyrophosphatase, EC 3.6.1.31
   H2O + 1-(5-Phosphoribosyl)-ATP -> H+ + Diphosphate + 1-(5-Phosphoribosyl)-AMP  (cytosol)
   Genes: 1231383.3.864_5_4.peg

3. phosphoribosyl-AMP cyclohydrolase, EC 3.5.4.19
   H2O + 1-(5-Phosphoribosyl)-AMP -> 1-(5-Phosphoribosyl)-5-[(5-phosphoribosylamino)methylideneamino]imidazole-4-carboxamide  (cytosol)
   Genes: 1231383.3.864_5_4.peg

4. 1-(5-phosphoribosyl)-5-[(5-phosphoribosylamino)methylideneamino)imidazole-4-carboxamide isomerase, EC 5.3.1.16
   1-(5-Phosphoribosyl)-5-[(5-phosphoribosylamino)methylideneamino]imidazole-4-carboxamide <-> 5-[(5-phospho-1-deoxyribulos-1-ylamino)methylideneamino]-1-(5-phosphoribosyl)imidazole-4-carboxamide  (cytosol)
   Genes: 1231383.3.862_6.peg

5. Imidazole-glycerol-3-phosphate synthase, EC 2.4.2.-
   L-glutamine + 5-[(5-phospho-1-deoxyribulos-1-ylamino)methylideneamino]-1-(5-phosphoribosyl)imidazole-4-carboxamide -> 5-Amino-1-(5-Phospho-D-ribosyl)imidazole-4-carboxamide + D-erythro-1-(Imidazol-4-yl)glycerol 3-phosphate + L-glutamate + H+  (cytosol)
   Genes: 1231383.3.861_7.peg

6. imidazoleglycerol-phosphate dehydratase, EC 4.2.1.19
   D-erythro-1-(Imidazol-4-yl)glycerol 3-phosphate -> H2O + 3-(Imidazol-4-yl)-2-oxopropyl phosphate  (cytosol)
   Genes: 1231383.3.860_8.peg

7. Histidinol-phosphate aminotransferase (EC 2.6.1.9)
   2-Oxoglutarate + L-Histidinol phosphate <-> L-glutamate + 3-(Imidazol-4-yl)-2-oxopropyl phosphate  (cytosol)
   Genes: C429_RS13795 and C429_RS08520

8. histidinol-phosphatase, EC 3.1.3.15
   H2O + L-Histidinol phosphate -> L-Histidinol + phosphate  (cytosol)

9. histidinol dehydrogenase, EC 1.1.1.23
   H2O + L-Histidinol + 2 NAD+ -> 3 H+ + L-histidine + 2 NADH  (cytosol)
   Genes: 1231383.3.858_15.peg

10. Histidase, EC 4.3.1.3
   L-histidine -> Ammonium + Urocanate  (cytosol)
   Genes: C429_RS08310

11. Urocanase, EC 4.2.1.49
   H2O + Urocanate -> 4-Imidazolone-5-propanoate  (cytosol)
   Genes: C429_RS12790

12. Imidazolonepropionase, EC 3.5.2.7
   4-Imidazolone-5-propanoate + H2O -> N-Formimidoyl-L-glutamate + H+  (cytosol)
   Genes: C429_RS12785

13. formimidoylglutamase, EC 3.5.3.8
   N-Formimidoyl-L-glutamate + H2O + H+ -> Formamide + L-glutamate  (cytosol)
   Genes: C429_RS14765

14. L-histidinol:NAD+ oxidoreductase
   L-Histidinol + NAD+ <-> H+ + L-Histidinal + NADH  (cytosol)
   Genes: C429_RS08515

15. L-histidinal:NAD+ oxidoreductase
   H2O + L-Histidinal + NAD+ -> 2 H+ + L-histidine + NADH  (cytosol)
   Genes: C429_RS08515

16. Imidazole Acetaldeyde Dehydrogenase, EC 1.2.1.3
   H2O + imidazole-4-acetaldehyde + NAD+ -> 2 H+ + imidazol-4-ylacetate + NADH  (cytosol)
   Genes: C429_RS09440 or C429_RS15070

17. iad[c] amidohydrolase, EC 3.5.1.4
   H2O + Indole-3-acetamide -> indole-3-acetate + Ammonium  (cytosol)
   Genes: C429_RS11725

Subsystem: Histidine metabolism